One subsystem of Model Exported from COBRA Toolbox (davinsaviro/21soilGEMs), a genome-scale metabolic model of an organism or community that the file does not name: 69 reactions.

1. T_p_to_c_C01197_p
   Caffeate [periplasm] ⇌ Caffeate [cytoplasm]

2. T_p_to_c_C00090_p
   Catechol [periplasm] ⇌ Catechol [cytoplasm]

3. T_p_to_c_C00175_p
   Co2+ [periplasm] ⇌ Cobalt ion [cytoplasm]

4. T_p_to_c_C00590_p
   Coniferol [periplasm] ⇌ Coniferyl alcohol [cytoplasm]

5. T_p_to_c_C00001_p
   H2O [periplasm] ⇌ H2O [cytoplasm]

6. T_p_to_c_C00080_p
   H+ [periplasm] ⇌ H+ [cytoplasm]

7. T_p_to_c_C00014_p
   NH3 [periplasm] ⇌ Ammonia [cytoplasm]

8. T_p_to_c_C00007_p
   O2 [periplasm] ⇌ Oxygen [cytoplasm]

9. T_p_to_c_C00811_p
   4-Coumarate [periplasm] ⇌ 4-Coumarate [cytoplasm]

10. T_p_to_c_C01455_p
   Toluol [periplasm] ⇌ Toluene [cytoplasm]

11. T_p_to_c_C00011_p
   CO2 [periplasm] ⇌ CO2 [cytoplasm]

12. T_p_to_c_C02679_p
   ddca [periplasm] ⇌ Dodecanoic acid [cytoplasm]

13. T_p_to_c_C00116_p
   Glycerol [periplasm] ⇌ Glycerol [cytoplasm]

14. T_p_to_c_C00577_p
   D-Glyceraldehyde [periplasm] ⇌ D-Glyceraldehyde [cytoplasm]

15. T_p_to_c_C00417_p
   cis-Aconitate [periplasm] ⇌ cis-Aconitate [cytoplasm]

16. T_p_to_c_C00041_p
   L-Alanine [periplasm] ⇌ L-Alanine [cytoplasm]

17. T_p_to_c_C09822_p
   Hexahydrobenzoic acid [periplasm] ⇌ Cyclohexane-1-carboxylate [cytoplasm]

18. T_p_to_c_C00469_p
   Ethanol [periplasm] ⇌ Ethanol [cytoplasm]

19. T_p_to_c_C00026_p
   2-Oxoglutarate [periplasm] ⇌ 2-Oxoglutarate [cytoplasm]

20. T_p_to_c_C00037_p
   Glycine [periplasm] ⇌ Glycine [cytoplasm]

21. T_p_to_c_C00121_p
   D-Ribose [periplasm] ⇌ D-Ribose [cytoplasm]

22. T_p_to_c_C00156_p
   4-Hydroxybenzoate [periplasm] ⇌ 4-Hydroxybenzoate [cytoplasm]

23. T_p_to_c_C00160_p
   Glycolate [periplasm] ⇌ Glycolate [cytoplasm]

24. T_p_to_c_C00163_p
   Propionate [periplasm] ⇌ Propanoate [cytoplasm]

25. T_p_to_c_C00180_p
   Benzoate [periplasm] ⇌ Benzoate [cytoplasm]

26. T_p_to_c_C00188_p
   L-Threonine [periplasm] ⇌ L-Threonine [cytoplasm]

27. T_p_to_c_C00230_p
   Protocatechuate [periplasm] ⇌ 3,4-Dihydroxybenzoate [cytoplasm]

28. T_p_to_c_C00257_p
   GLCN [periplasm] ⇌ D-Gluconic acid [cytoplasm]

29. T_p_to_c_C00296_p
   Quinate [periplasm] ⇌ Quinate [cytoplasm]

30. T_p_to_c_C00755_p
   Vanillin [periplasm] ⇌ 4-Hydroxy-3-methoxy-benzaldehyde [cytoplasm]

31. T_p_to_c_C00846_p
   3-Oxoadipate [periplasm] ⇌ 3-Oxoadipate [cytoplasm]

32. T_p_to_c_C01424_p
   Gallate [periplasm] ⇌ Gallate [cytoplasm]

33. T_p_to_c_C00025_p
   L-Glutamate [periplasm] ⇌ L-Glutamate [cytoplasm]

34. T_p_to_c_C00049_p
   L-Aspartate [periplasm] ⇌ L-Aspartate [cytoplasm]

35. T_p_to_c_C00079_p
   L-Phenylalanine [periplasm] ⇌ L-Phenylalanine [cytoplasm]

36. T_p_to_c_C00082_p
   L-Tyrosine [periplasm] ⇌ L-Tyrosine [cytoplasm]

37. T_p_to_c_C00148_p
   L-Proline [periplasm] ⇌ L-Proline [cytoplasm]

38. T_p_to_c_C00158_p
   Citrate [periplasm] ⇌ Citrate [cytoplasm]

39. T_p_to_c_C00249_p
   Palmitate [periplasm] ⇌ Hexadecanoic acid [cytoplasm]

40. T_p_to_c_C00311_p
   Isocitrate [periplasm] ⇌ Isocitrate [cytoplasm]

41. T_p_to_c_C00334_p
   GABA [periplasm] ⇌ 4-Aminobutanoate [cytoplasm]

42. T_p_to_c_C00047_p
   L-Lysine [periplasm] ⇌ L-Lysine [cytoplasm]

43. T_p_to_c_C07086_p
   2-phenylacetate [periplasm] ⇌ Phenylacetic acid [cytoplasm]

44. T_p_to_c_C06473_p
   2-Dehydro-D-gluconate [periplasm] ⇌ 2-Keto-D-gluconic acid [cytoplasm]

45. T_p_to_c_C00033_p
   Acetate [periplasm] ⇌ Acetate [cytoplasm]

46. T_p_to_c_C00062_p
   L-Arginine [periplasm] ⇌ L-Arginine [cytoplasm]

47. T_p_to_c_C00114_p
   Choline [periplasm] ⇌ Choline [cytoplasm]

48. T_p_to_c_C00097_p
   L-Cysteine [periplasm] ⇌ L-Cysteine [cytoplasm]

49. T_p_to_c_C00256_p
   D-Lactate [periplasm] ⇌ (R)-Lactate [cytoplasm]

50. T_p_to_c_C14818_p
   Fe2+ [periplasm] ⇌ Fe2+ [cytoplasm]

51. T_p_to_c_C00122_p
   Fumarate [periplasm] ⇌ Fumarate [cytoplasm]

52. T_p_to_c_C00719_p
   BET [periplasm] ⇌ Betaine [cytoplasm]

53. T_p_to_c_C00282_p
   H2 [periplasm] ⇌ Hydrogen [cytoplasm]

54. T_p_to_c_C00288_p
   H2CO3 [periplasm] ⇌ HCO3- [cytoplasm]

55. T_p_to_c_C00135_p
   L-Histidine [periplasm] ⇌ L-Histidine [cytoplasm]

56. T_p_to_c_C00407_p
   L-Isoleucine [periplasm] ⇌ L-Isoleucine [cytoplasm]

57. T_p_to_c_C00186_p
   L-Lactate [periplasm] ⇌ (S)-Lactate [cytoplasm]

58. T_p_to_c_C00123_p
   L-Leucine [periplasm] ⇌ L-Leucine [cytoplasm]

59. T_p_to_c_C00009_p
   Phosphate [periplasm] ⇌ Orthophosphate [cytoplasm]

60. T_p_to_c_C00134_p
   Putrescine [periplasm] ⇌ Putrescine [cytoplasm]

61. T_p_to_c_C00065_p
   L-Serine [periplasm] ⇌ L-Serine [cytoplasm]

62. T_p_to_c_C00059_p
   Sulfate [periplasm] ⇌ Sulfate [cytoplasm]

63. T_p_to_c_C00315_p
   Spermidine [periplasm] ⇌ Spermidine [cytoplasm]

64. T_p_to_c_C00042_p
   Succinate [periplasm] ⇌ Succinate [cytoplasm]

65. T_p_to_c_C00245_p
   Taurine [periplasm] ⇌ Taurine [cytoplasm]

66. T_p_to_c_C00320_p
   H2S2O3 [periplasm] ⇌ Thiosulfate [cytoplasm]

67. T_p_to_c_C00183_p
   L-Valine [periplasm] ⇌ L-Valine [cytoplasm]

68. T_p_to_c_C00204_p
   2-keto-3-deoxygluconate [periplasm] ⇌ 2-Dehydro-3-deoxy-D-gluconate [cytoplasm]

69. T_p_to_c_C00088_p
   Nitrite [periplasm] ⇌ Nitrite [cytoplasm]

Subsystem: Transport between p and c